# Biosynthesis of amino acids - Jonesia denitrificans
KEGG pathway jde01230
Organism: Jonesia denitrificans (Prokaryotes > Bacteria > Actinomycetota > Jonesia)
Derived from the reference map by orthology, which does not show that the pathway is active here.
Class: Pathway map

## Valine/isoleucine biosynthesis, pyruvate => valine / 2-oxobutanoate => isoleucine (module M00019, complete in this genome)
Step 1: Pyruvate => (S)-2-Acetolactate. (S)-2-Acetolactate + CO2 <=> 2 Pyruvate (R00226, EC 2.2.1.6). Catalysed by acetolactate synthase I/II/III large subunit: Jden_1710; acetolactate synthase I/III small subunit: Jden_1709.
Step 2: (S)-2-Acetolactate <=> 3-Hydroxy-3-methyl-2-oxobutanoic acid (R05071, EC 1.1.1.86). Catalysed by ketol-acid reductoisomerase: Jden_1708.
Step 3: 3-Hydroxy-3-methyl-2-oxobutanoic acid => (R)-2,3-Dihydroxy-3-methylbutanoate. (R)-2,3-Dihydroxy-3-methylbutanoate + NADP+ <=> 3-Hydroxy-3-methyl-2-oxobutanoic acid + NADPH + H+ (R04440, EC 1.1.1.86). Catalysed by ketol-acid reductoisomerase: Jden_1708.
  Alternative to steps 2-3: (S)-2-Acetolactate => (R)-2,3-Dihydroxy-3-methylbutanoate. (R)-2,3-Dihydroxy-3-methylbutanoate + NADP+ <=> (S)-2-Acetolactate + NADPH + H+ (R04439, EC 1.1.1.86). Catalysed by ketol-acid reductoisomerase: Jden_1708.
Step 4: (R)-2,3-Dihydroxy-3-methylbutanoate => 3-Methyl-2-oxobutanoic acid. (R)-2,3-Dihydroxy-3-methylbutanoate <=> 3-Methyl-2-oxobutanoic acid + H2O (R04441, EC 4.2.1.9). Catalysed by dihydroxy-acid dehydratase: Jden_1711, Jden_1936.
Step 5: 3-Methyl-2-oxobutanoic acid <=> L-Valine. L-Valine + 2-Oxoglutarate <=> 3-Methyl-2-oxobutanoic acid + L-Glutamate (R01214, EC 2.6.1.42). Catalysed by branched-chain amino acid aminotransferase: Jden_1383, Jden_1703.
Step 6: New starting compound: 2-Oxobutanoate => (S)-2-Aceto-2-hydroxybutanoate. Pyruvate + 2-Oxobutanoate <=> (S)-2-Aceto-2-hydroxybutanoate + CO2 (R08648, EC 2.2.1.6). Catalysed by acetolactate synthase I/II/III large subunit: Jden_1710; acetolactate synthase I/III small subunit: Jden_1709.
Step 7: (S)-2-Aceto-2-hydroxybutanoate <=> (R)-3-Hydroxy-3-methyl-2-oxopentanoate (R05069, EC 1.1.1.86). Catalysed by ketol-acid reductoisomerase: Jden_1708.
Step 8: (R)-3-Hydroxy-3-methyl-2-oxopentanoate => (R)-2,3-Dihydroxy-3-methylpentanoate. (R)-2,3-Dihydroxy-3-methylpentanoate + NADP+ <=> (R)-3-Hydroxy-3-methyl-2-oxopentanoate + NADPH + H+ (R05068, EC 1.1.1.86). Catalysed by ketol-acid reductoisomerase: Jden_1708.
Step 9: (R)-2,3-Dihydroxy-3-methylpentanoate => (S)-3-Methyl-2-oxopentanoic acid. (R)-2,3-Dihydroxy-3-methylpentanoate <=> (S)-3-Methyl-2-oxopentanoic acid + H2O (R05070, EC 4.2.1.9). Catalysed by dihydroxy-acid dehydratase: Jden_1711, Jden_1936.
Step 10: (S)-3-Methyl-2-oxopentanoic acid <=> L-Isoleucine. L-Isoleucine + 2-Oxoglutarate <=> (S)-3-Methyl-2-oxopentanoic acid + L-Glutamate (R02199, EC 2.6.1.42). Catalysed by branched-chain amino acid aminotransferase: Jden_1383, Jden_1703.

## Lysine biosynthesis, succinyl-DAP pathway, aspartate => lysine (module M00016, complete in this genome)
Step 1: L-Aspartate => 4-Phospho-L-aspartate. ATP + L-Aspartate <=> ADP + 4-Phospho-L-aspartate (R00480, EC 2.7.2.4). Catalysed by aspartate kinase: Jden_0419.
Step 2: 4-Phospho-L-aspartate => L-Aspartate 4-semialdehyde. L-Aspartate 4-semialdehyde + Orthophosphate + NADP+ <=> 4-Phospho-L-aspartate + NADPH + H+ (R02291, EC 1.2.1.11). Catalysed by aspartate-semialdehyde dehydrogenase: Jden_0420.
Step 3: L-Aspartate 4-semialdehyde => (2S,4S)-4-Hydroxy-2,3,4,5-tetrahydrodipicolinate. L-Aspartate 4-semialdehyde + Pyruvate <=> (2S,4S)-4-Hydroxy-2,3,4,5-tetrahydrodipicolinate + H2O (R10147, EC 4.3.3.7). Catalysed by 4-hydroxy-tetrahydrodipicolinate synthase: Jden_1032, Jden_1188.
Step 4: (2S,4S)-4-Hydroxy-2,3,4,5-tetrahydrodipicolinate => 2,3,4,5-Tetrahydrodipicolinate. 2,3,4,5-Tetrahydrodipicolinate + NAD+ + H2O <=> (2S,4S)-4-Hydroxy-2,3,4,5-tetrahydrodipicolinate + NADH + H+ (R04198, EC 1.17.1.8). Catalysed by 4-hydroxy-tetrahydrodipicolinate reductase: Jden_1027. Alternatively: 2,3,4,5-Tetrahydrodipicolinate + NADP+ + H2O <=> (2S,4S)-4-Hydroxy-2,3,4,5-tetrahydrodipicolinate + NADPH + H+ (R04199, EC 1.17.1.8). Catalysed by 4-hydroxy-tetrahydrodipicolinate reductase: Jden_1027.
Step 5: 2,3,4,5-Tetrahydrodipicolinate => N-Succinyl-2-L-amino-6-oxoheptanedioate. Succinyl-CoA + 2,3,4,5-Tetrahydrodipicolinate + H2O <=> CoA + N-Succinyl-2-L-amino-6-oxoheptanedioate (R04365, EC 2.3.1.117). Catalysed by 2,3,4,5-tetrahydropyridine-2,6-dicarboxylate N-succinyltransferase: Jden_0804.
Step 6: N-Succinyl-2-L-amino-6-oxoheptanedioate => N-Succinyl-LL-2,6-diaminoheptanedioate. N-Succinyl-LL-2,6-diaminoheptanedioate + 2-Oxoglutarate <=> N-Succinyl-2-L-amino-6-oxoheptanedioate + L-Glutamate (R04475, EC 2.6.1.17). Catalysed by acetylornithine/N-succinyldiaminopimelate aminotransferase: Jden_1114.
Step 7: N-Succinyl-LL-2,6-diaminoheptanedioate => LL-2,6-Diaminoheptanedioate. N-Succinyl-LL-2,6-diaminoheptanedioate + H2O <=> Succinate + LL-2,6-Diaminoheptanedioate (R02734, EC 3.5.1.18). Catalysed by succinyl-diaminopimelate desuccinylase: Jden_0805.
Step 8: LL-2,6-Diaminoheptanedioate <=> meso-2,6-Diaminoheptanedioate (R02735, EC 5.1.1.7). Catalysed by diaminopimelate epimerase: Jden_1049.
Step 9: meso-2,6-Diaminoheptanedioate => L-Lysine. meso-2,6-Diaminoheptanedioate <=> L-Lysine + CO2 (R00451, EC 4.1.1.20). Catalysed by diaminopimelate decarboxylase: Jden_1792, Jden_2537.

## Methionine biosynthesis, aspartate => homoserine => methionine (module M00017, complete in this genome)
Step 1: L-Aspartate => 4-Phospho-L-aspartate. Reaction R00480 (Jden_0419), as in step 1 of module M00016.
Step 2: 4-Phospho-L-aspartate => L-Aspartate 4-semialdehyde. Reaction R02291 (Jden_0420), as in step 2 of module M00016.
Step 3: L-Aspartate 4-semialdehyde => L-Homoserine. L-Homoserine + NAD+ <=> L-Aspartate 4-semialdehyde + NADH + H+ (R01773, EC 1.1.1.3). Catalysed by homoserine dehydrogenase: Jden_1790. Alternatively: L-Homoserine + NADP+ <=> L-Aspartate 4-semialdehyde + NADPH + H+ (R01775, EC 1.1.1.3). Catalysed by homoserine dehydrogenase: Jden_1790.
Step 4: L-Homoserine => O-Succinyl-L-homoserine. Succinyl-CoA + L-Homoserine <=> CoA + O-Succinyl-L-homoserine (R01777, EC 2.3.1.46). Catalysed by homoserine O-acetyltransferase/O-succinyltransferase: Jden_2112.
Step 5: O-Succinyl-L-homoserine => L-Cystathionine. O-Succinyl-L-homoserine + L-Cysteine <=> L-Cystathionine + Succinate (R03260, EC 2.5.1.48). Catalysed by cystathionine gamma-synthase: Jden_1681.
Step 6: From the product of step 3: L-Homoserine => O-Phospho-L-homoserine. ATP + L-Homoserine <=> ADP + O-Phospho-L-homoserine (R01771, EC 2.7.1.39). Catalysed by homoserine kinase: Jden_1788.
Step 7: O-Phospho-L-homoserine => L-Cystathionine. Reaction R13363. No gene is listed for this step.
Step 8: L-Cystathionine => L-Homocysteine. L-Cystathionine + H2O <=> L-Homocysteine + Ammonia + Pyruvate (R01286, EC 4.4.1.13). Catalysed by cysteine-S-conjugate beta-lyase: Jden_2509.
Step 9: L-Homocysteine => L-Methionine. 5-Methyltetrahydrofolate + L-Homocysteine <=> Tetrahydrofolate + L-Methionine (R00946, EC 2.1.1.13). Catalysed by 5-methyltetrahydrofolate--homocysteine methyltransferase: Jden_1418. Alternatively: 5-Methyltetrahydropteroyltri-L-glutamate + L-Homocysteine <=> Tetrahydropteroyltri-L-glutamate + L-Methionine (R04405, EC 2.1.1.14). Catalysed by 5-methyltetrahydropteroyltriglutamate--homocysteine methyltransferase: Jden_0189, Jden_0200.

## Histidine biosynthesis, PRPP => histidine (module M00026, complete in this genome)
Step 1: 5-Phospho-alpha-D-ribose 1-diphosphate => 1-(5-Phospho-D-ribosyl)-ATP. 1-(5-Phospho-D-ribosyl)-ATP + Diphosphate <=> ATP + 5-Phospho-alpha-D-ribose 1-diphosphate (R01071, EC 2.4.2.17). Catalysed by ATP phosphoribosyltransferase: Jden_1309.
Step 2: 1-(5-Phospho-D-ribosyl)-ATP => Phosphoribosyl-AMP. 1-(5-Phospho-D-ribosyl)-ATP + H2O <=> Phosphoribosyl-AMP + Diphosphate (R04035, EC 3.6.1.31). Catalysed by phosphoribosyl-ATP pyrophosphohydrolase: Jden_1310.
Step 3: Phosphoribosyl-AMP => 5-(5-Phospho-D-ribosylaminoformimino)-1-(5-phosphoribosyl)-imidazole-4-carboxamide. Phosphoribosyl-AMP + H2O <=> 5-(5-Phospho-D-ribosylaminoformimino)-1-(5-phosphoribosyl)-imidazole-4-carboxamide (R04037, EC 3.5.4.19). Catalysed by phosphoribosyl-AMP cyclohydrolase: Jden_1211.
Step 4: 5-(5-Phospho-D-ribosylaminoformimino)-1-(5-phosphoribosyl)-imidazole-4-carboxamide <=> N-(5'-Phospho-D-1'-ribulosylformimino)-5-amino-1-(5''-phospho-D-ribosyl)-4-imidazolecarboxamide (R04640, EC 5.3.1.16). Catalysed by phosphoribosyl isomerase A: Jden_1096.
Step 5: N-(5'-Phospho-D-1'-ribulosylformimino)-5-amino-1-(5''-phospho-D-ribosyl)-4-imidazolecarboxamide => D-erythro-1-(Imidazol-4-yl)glycerol 3-phosphate. N-(5'-Phospho-D-1'-ribulosylformimino)-5-amino-1-(5''-phospho-D-ribosyl)-4-imidazolecarboxamide + L-Glutamine <=> D-erythro-1-(Imidazol-4-yl)glycerol 3-phosphate + 1-(5'-Phosphoribosyl)-5-amino-4-imidazolecarboxamide + L-Glutamate (R04558, EC 4.3.2.10). Catalysed by imidazole glycerol-phosphate synthase subunit HisF: Jden_1208; imidazole glycerol-phosphate synthase subunit HisH: Jden_1095.
Step 6: D-erythro-1-(Imidazol-4-yl)glycerol 3-phosphate => 3-(Imidazol-4-yl)-2-oxopropyl phosphate. D-erythro-1-(Imidazol-4-yl)glycerol 3-phosphate <=> 3-(Imidazol-4-yl)-2-oxopropyl phosphate + H2O (R03457, EC 4.2.1.19). Catalysed by imidazoleglycerol-phosphate dehydratase: Jden_1093.
Step 7: 3-(Imidazol-4-yl)-2-oxopropyl phosphate => L-Histidinol phosphate. L-Histidinol phosphate + 2-Oxoglutarate <=> 3-(Imidazol-4-yl)-2-oxopropyl phosphate + L-Glutamate (R03243, EC 2.6.1.9). Catalysed by histidinol-phosphate aminotransferase: Jden_1092, Jden_2470.
Step 8: L-Histidinol phosphate => L-Histidinol. L-Histidinol phosphate + H2O <=> L-Histidinol + Orthophosphate (R03013, EC 3.1.3.15). Catalysed by histidinol-phosphatase: Jden_1814.
Step 9: L-Histidinol => L-Histidinal. L-Histidinol + NAD+ <=> L-Histidinal + NADH + H+ (R03012, EC 1.1.1.23). Catalysed by histidinol dehydrogenase: Jden_1089.
Step 10: L-Histidinal => L-Histidine. L-Histidinal + H2O + NAD+ <=> L-Histidine + NADH + H+ (R01163, EC 1.1.1.23). Catalysed by histidinol dehydrogenase: Jden_1089.

## Glycolysis, core module involving three-carbon compounds (module M00002, complete in this genome)
Step 1: Glycerone phosphate <=> D-Glyceraldehyde 3-phosphate. D-Glyceraldehyde 3-phosphate <=> Glycerone phosphate (R01015, EC 5.3.1.1). Catalysed by triosephosphate isomerase (TIM): Jden_1258.
Step 2: D-Glyceraldehyde 3-phosphate <=> 3-Phospho-D-glyceroyl phosphate. D-Glyceraldehyde 3-phosphate + Orthophosphate + NAD+ <=> 3-Phospho-D-glyceroyl phosphate + NADH + H+ (R01061, EC 1.2.1.12). Catalysed by glyceraldehyde 3-phosphate dehydrogenase (phosphorylating): Jden_1256.
Step 3: 3-Phospho-D-glyceroyl phosphate <=> 3-Phospho-D-glycerate. ATP + 3-Phospho-D-glycerate <=> ADP + 3-Phospho-D-glyceroyl phosphate (R01512, EC 2.7.2.3). Catalysed by phosphoglycerate kinase: Jden_1257.
Step 4: 3-Phospho-D-glycerate <=> 2-Phospho-D-glycerate. 2-Phospho-D-glycerate <=> 3-Phospho-D-glycerate (R01518, EC 5.4.2.11). Catalysed by 2,3-bisphosphoglycerate-dependent phosphoglycerate mutase: Jden_2086.
Step 5: 2-Phospho-D-glycerate <=> Phosphoenolpyruvate. 2-Phospho-D-glycerate <=> Phosphoenolpyruvate + H2O (R00658, EC 4.2.1.11). Catalysed by enolase 1/2/3: Jden_1924.
Step 6: Phosphoenolpyruvate => Pyruvate. ATP + Pyruvate <=> ADP + Phosphoenolpyruvate (R00200, EC 2.7.1.40). Catalysed by pyruvate kinase: Jden_1221.

## Ornithine biosynthesis, glutamate => ornithine (module M00028, complete in this genome)
Step 1: L-Glutamate => N-Acetyl-L-glutamate. Acetyl-CoA + L-Glutamate <=> CoA + N-Acetyl-L-glutamate (R00259, EC 2.3.1.1). Catalysed by amino-acid N-acetyltransferase: Jden_0489; glutamate N-acetyltransferase / amino-acid N-acetyltransferase: Jden_1112.
Step 2: N-Acetyl-L-glutamate => N-Acetyl-L-glutamate 5-phosphate. ATP + N-Acetyl-L-glutamate <=> ADP + N-Acetyl-L-glutamate 5-phosphate (R02649, EC 2.7.2.8). Catalysed by acetylglutamate kinase: Jden_1113.
Step 3: N-Acetyl-L-glutamate 5-phosphate => N-Acetyl-L-glutamate 5-semialdehyde. N-Acetyl-L-glutamate 5-semialdehyde + Orthophosphate + NADP+ <=> N-Acetyl-L-glutamate 5-phosphate + NADPH + H+ (R03443, EC 1.2.1.38). Catalysed by N-acetyl-gamma-glutamyl-phosphate reductase: Jden_1111.
Step 4: N-Acetyl-L-glutamate 5-semialdehyde => N-Acetylornithine. N-Acetylornithine + 2-Oxoglutarate <=> N-Acetyl-L-glutamate 5-semialdehyde + L-Glutamate (R02283, EC 2.6.1.11). Catalysed by acetylornithine/N-succinyldiaminopimelate aminotransferase: Jden_1114.
Step 5: N-Acetylornithine => L-Ornithine. N-Acetylornithine + L-Glutamate <=> L-Ornithine + N-Acetyl-L-glutamate (R02282, EC 2.3.1.35). Catalysed by glutamate N-acetyltransferase / amino-acid N-acetyltransferase: Jden_1112.

## Pentose phosphate pathway, non-oxidative phase, fructose-6P => ribose-5P (module M00007, complete in this genome)
Step 1: D-Fructose 6-phosphate + D-Glyceraldehyde 3-phosphate <=> D-Erythrose 4-phosphate + D-Xylulose 5-phosphate (R01067, EC 2.2.1.1). Catalysed by transketolase: Jden_1264.
Step 2: D-Erythrose 4-phosphate + D-Fructose 6-phosphate <=> Sedoheptulose 7-phosphate + D-Glyceraldehyde 3-phosphate. Sedoheptulose 7-phosphate + D-Glyceraldehyde 3-phosphate <=> D-Erythrose 4-phosphate + D-Fructose 6-phosphate (R08575, EC 2.2.1.2). Catalysed by transaldolase: Jden_1509.
Step 3: Sedoheptulose 7-phosphate + D-Glyceraldehyde 3-phosphate <=> D-Ribose 5-phosphate + D-Xylulose 5-phosphate (R01641, EC 2.2.1.1). Catalysed by transketolase: Jden_1264.
Step 4: D-Xylulose 5-phosphate <=> D-Ribulose 5-phosphate. D-Ribulose 5-phosphate <=> D-Xylulose 5-phosphate (R01529, EC 5.1.3.1). Catalysed by ribulose-phosphate 3-epimerase: Jden_1311.
Step 5: D-Ribulose 5-phosphate <=> D-Ribose 5-phosphate. D-Ribose 5-phosphate <=> D-Ribulose 5-phosphate (R01056, EC 5.3.1.6). Catalysed by ribose 5-phosphate isomerase B: Jden_0947.

## Serine biosynthesis, glycerate-3P => serine (module M00020, complete in this genome)
Step 1: 3-Phospho-D-glycerate <=> 3-Phosphonooxypyruvate. 3-Phospho-D-glycerate + NAD+ <=> 3-Phosphonooxypyruvate + NADH + H+ (R01513, EC 1.1.1.95). Catalysed by D-3-phosphoglycerate dehydrogenase / 2-oxoglutarate reductase: Jden_1058.
Step 2: 3-Phosphonooxypyruvate <=> O-Phospho-L-serine. O-Phospho-L-serine + 2-Oxoglutarate <=> 3-Phosphonooxypyruvate + L-Glutamate (R04173, EC 2.6.1.52). Catalysed by phosphoserine aminotransferase: Jden_1990.
Step 3: O-Phospho-L-serine => L-Serine. O-Phospho-L-serine + H2O <=> L-Serine + Orthophosphate (R00582, EC 3.1.3.3). Catalysed by phosphoserine phosphatase: Jden_1168.

## Citrate cycle, first carbon oxidation, oxaloacetate => 2-oxoglutarate (module M00010, complete in this genome)
Step 1: Oxaloacetate + Acetyl-CoA => Citrate. Citrate + CoA <=> Acetyl-CoA + H2O + Oxaloacetate (R00351, EC 2.3.3.1). Catalysed by citrate synthase: Jden_0803.
Step 2: Citrate => Isocitrate. Citrate <=> cis-Aconitate + H2O (R01325, EC 4.2.1.3). Catalysed by aconitate hydratase A / 2-methylisocitrate dehydratase: Jden_1402. Then: Isocitrate <=> cis-Aconitate + H2O (R01900, EC 4.2.1.3). Catalysed by aconitate hydratase A / 2-methylisocitrate dehydratase: Jden_1402. Alternatively: Citrate <=> Isocitrate (R01324, EC 4.2.1.3). Catalysed by aconitate hydratase A / 2-methylisocitrate dehydratase: Jden_1402.
Step 3: Isocitrate => 2-Oxoglutarate. Isocitrate + NADP+ <=> Oxalosuccinate + NADPH + H+ (R01899, EC 1.1.1.42). Catalysed by isocitrate dehydrogenase: Jden_0685. Then: Oxalosuccinate <=> 2-Oxoglutarate + CO2 (R00268, EC 1.1.1.42). Catalysed by isocitrate dehydrogenase: Jden_0685. Alternatively: Isocitrate + NADP+ <=> 2-Oxoglutarate + CO2 + NADPH + H+ (R00267, EC 1.1.1.42). Catalysed by isocitrate dehydrogenase: Jden_0685.

## Proline biosynthesis, glutamate => proline (module M00015, complete in this genome)
Step 1: L-Glutamate => L-Glutamyl 5-phosphate. ATP + L-Glutamate <=> ADP + L-Glutamyl 5-phosphate (R00239, EC 2.7.2.11). Catalysed by glutamate 5-kinase: Jden_1649.
Step 2: L-Glutamyl 5-phosphate => L-Glutamate 5-semialdehyde. L-Glutamate 5-semialdehyde + Orthophosphate + NADP+ <=> L-Glutamyl 5-phosphate + NADPH + H+ (R03313, EC 1.2.1.41). Catalysed by glutamate-5-semialdehyde dehydrogenase: Jden_1645.
Step 3: L-Glutamate 5-semialdehyde => (S)-1-Pyrroline-5-carboxylate. L-Glutamate 5-semialdehyde <=> (S)-1-Pyrroline-5-carboxylate + H2O (R03314). Non-enzymatic.
Step 4: (S)-1-Pyrroline-5-carboxylate => L-Proline. L-Proline + NADP+ <=> (S)-1-Pyrroline-5-carboxylate + NADPH + H+ (R01251, EC 1.5.1.2). Catalysed by pyrroline-5-carboxylate reductase: Jden_0968.

## Arginine biosynthesis, ornithine => arginine (module M00844, complete in this genome)
Step 1: Carbamoyl phosphate + L-Ornithine => L-Citrulline. Carbamoyl phosphate + L-Ornithine <=> Orthophosphate + L-Citrulline (R01398, EC 2.1.3.3). Catalysed by ornithine carbamoyltransferase: Jden_1115.
Step 2: L-Citrulline + L-Aspartate => N-(L-Arginino)succinate. ATP + L-Citrulline + L-Aspartate <=> AMP + Diphosphate + N-(L-Arginino)succinate (R01954, EC 6.3.4.5). Catalysed by argininosuccinate synthase: Jden_1117.
Step 3: N-(L-Arginino)succinate => L-Arginine + Fumarate. N-(L-Arginino)succinate <=> Fumarate + L-Arginine (R01086, EC 4.3.2.1). Catalysed by argininosuccinate lyase: Jden_1118.

## Cysteine biosynthesis, serine => cysteine (module M00021, complete in this genome)
Step 1: L-Serine => O-Acetyl-L-serine. L-Serine + Acetyl-CoA <=> O-Acetyl-L-serine + CoA (R00586, EC 2.3.1.30). Catalysed by serine O-acetyltransferase: Jden_0951.
Step 2: O-Acetyl-L-serine + Hydrogen sulfide => L-Cysteine. O-Acetyl-L-serine + Hydrogen sulfide <=> L-Cysteine + Acetate (R00897, EC 2.5.1.47). Catalysed by cysteine synthase: Jden_0952.

## Shikimate pathway, phosphoenolpyruvate + erythrose-4P => chorismate (module M00022, partly present)
Step 1: Phosphoenolpyruvate + D-Erythrose 4-phosphate => 2-Dehydro-3-deoxy-D-arabino-heptonate 7-phosphate. Phosphoenolpyruvate + D-Erythrose 4-phosphate + H2O <=> 2-Dehydro-3-deoxy-D-arabino-heptonate 7-phosphate + Orthophosphate (R01826, EC 2.5.1.54). Catalysed by 3-deoxy-7-phosphoheptulonate synthase: Jden_0423, Jden_1437.
Step 2: 2-Dehydro-3-deoxy-D-arabino-heptonate 7-phosphate => 3-Dehydroquinate. 2-Dehydro-3-deoxy-D-arabino-heptonate 7-phosphate <=> 3-Dehydroquinate + Orthophosphate (R03083, EC 4.2.3.4). Catalysed by 3-dehydroquinate synthase: Jden_1334.
Step 3: 3-Dehydroquinate => 3-Dehydroshikimate. 3-Dehydroquinate <=> 3-Dehydroshikimate + H2O (R03084, EC 4.2.1.10). Catalysed by 3-dehydroquinate dehydratase II: Jden_1333.
Step 4: 3-Dehydroshikimate => Shikimate. Reaction R02413. No gene is listed for this step.
Step 5: Shikimate => Shikimate 3-phosphate. ATP + Shikimate <=> ADP + Shikimate 3-phosphate (R02412, EC 2.7.1.71). Catalysed by shikimate kinase: Jden_1335.
Step 6: Shikimate 3-phosphate => 5-O-(1-Carboxyvinyl)-3-phosphoshikimate. Phosphoenolpyruvate + Shikimate 3-phosphate <=> Orthophosphate + 5-O-(1-Carboxyvinyl)-3-phosphoshikimate (R03460, EC 2.5.1.19). Catalysed by 3-phosphoshikimate 1-carboxyvinyltransferase: Jden_1812.
Step 7: 5-O-(1-Carboxyvinyl)-3-phosphoshikimate => Chorismate. 5-O-(1-Carboxyvinyl)-3-phosphoshikimate <=> Chorismate + Orthophosphate (R01714, EC 4.2.3.5). Catalysed by chorismate synthase: Jden_1336.

## Tryptophan biosynthesis, chorismate => tryptophan (module M00023, partly present)
Step 1: Chorismate => Anthranilate. Chorismate + Ammonia <=> Anthranilate + Pyruvate + H2O (R00985, EC 4.1.3.27). Catalysed by anthranilate synthase component I: Jden_1212. Alternatively: Chorismate + L-Glutamine <=> Anthranilate + Pyruvate + L-Glutamate (R00986, EC 4.1.3.27). Catalysed by anthranilate synthase component I: Jden_1212.
Step 2: Anthranilate => N-(5-Phospho-D-ribosyl)anthranilate. N-(5-Phospho-D-ribosyl)anthranilate + Diphosphate <=> Anthranilate + 5-Phospho-alpha-D-ribose 1-diphosphate (R01073, EC 2.4.2.18). Catalysed by anthranilate phosphoribosyltransferase: Jden_1444.
Step 3: N-(5-Phospho-D-ribosyl)anthranilate <=> 1-(2-Carboxyphenylamino)-1-deoxy-D-ribulose 5-phosphate (R03509, EC 5.3.1.24). Catalysed by phosphoribosylanthranilate isomerase: Jden_0894; phosphoribosyl isomerase A: Jden_1096.
Step 4: 1-(2-Carboxyphenylamino)-1-deoxy-D-ribulose 5-phosphate => Indoleglycerol phosphate. 1-(2-Carboxyphenylamino)-1-deoxy-D-ribulose 5-phosphate <=> Indoleglycerol phosphate + CO2 + H2O (R03508, EC 4.1.1.48). Catalysed by indole-3-glycerol phosphate synthase: Jden_1215.
Step 5: Indoleglycerol phosphate => L-Tryptophan. L-Serine + Indoleglycerol phosphate <=> L-Tryptophan + D-Glyceraldehyde 3-phosphate + H2O (R02722, EC 4.2.1.20). Catalysed by tryptophan synthase alpha chain: Jden_1217; tryptophan synthase beta chain: Jden_1216.

## Phenylalanine biosynthesis, chorismate => phenylpyruvate => phenylalanine (module M00024, partly present)
Step 1: Chorismate <=> Prephenate (R01715, EC 5.4.99.5). Catalysed by chorismate mutase: Jden_0958.
Step 2: Prephenate => Phenylpyruvate. Prephenate <=> Phenylpyruvate + H2O + CO2 (R01373, EC 4.2.1.51). Catalysed by prephenate dehydratase: Jden_0798.
Step 3: Phenylpyruvate => L-Phenylalanine. L-Phenylalanine + 2-Oxoglutarate <=> Phenylpyruvate + L-Glutamate (R00694, EC 2.6.1.9). Catalysed by histidinol-phosphate aminotransferase: Jden_1092, Jden_2470.

## Tyrosine biosynthesis, chorismate => HPP => tyrosine (module M00025, partly present)
Step 1: Chorismate => Prephenate. Reaction R01715 (Jden_0958), as in step 1 of module M00024.
Step 2: Prephenate => 3-(4-Hydroxyphenyl)pyruvate. Prephenate + NAD+ <=> 3-(4-Hydroxyphenyl)pyruvate + CO2 + NADH + H+ (R01728, EC 1.3.1.12). Catalysed by prephenate dehydrogenase: Jden_0799.
Step 3: 3-(4-Hydroxyphenyl)pyruvate => L-Tyrosine. L-Tyrosine + 2-Oxoglutarate <=> 3-(4-Hydroxyphenyl)pyruvate + L-Glutamate (R00734, EC 2.6.1.9). Catalysed by histidinol-phosphate aminotransferase: Jden_1092, Jden_2470.

## Formaldehyde assimilation, ribulose monophosphate pathway (module M00345, partly present)
Step 1: D-Ribulose 5-phosphate + Formaldehyde <=> D-arabino-Hex-3-ulose 6-phosphate. Reaction R05338. No gene is listed for this step.
Step 2: D-arabino-Hex-3-ulose 6-phosphate <=> D-Fructose 6-phosphate. Reaction R05339. No gene is listed for this step.
Step 3: D-Fructose 6-phosphate <=> D-Fructose 1,6-bisphosphate. ATP + D-Fructose 6-phosphate <=> ADP + D-Fructose 1,6-bisphosphate (R00756, EC 2.7.1.11). Catalysed by ATP-dependent phosphofructokinase / diphosphate-dependent phosphofructokinase: Jden_1228.
Step 4: D-Fructose 1,6-bisphosphate <=> D-Glyceraldehyde 3-phosphate. D-Fructose 1,6-bisphosphate <=> Glycerone phosphate + D-Glyceraldehyde 3-phosphate (R01068, EC 4.1.2.13). Catalysed by fructose-bisphosphate aldolase, class II: Jden_2420.

## Further reactions
  L-Threonine => 2-Oxobutanoate. L-Threonine <=> 2-Oxobutanoate + Ammonia (R00996, EC 4.3.1.19). Catalysed by threonine dehydratase: Jden_1894.
  L-Methionine => S-Adenosyl-L-methionine. Orthophosphate + Diphosphate + S-Adenosyl-L-methionine <=> ATP + L-Methionine + H2O (R00177, EC 2.5.1.6). Catalysed by S-adenosylmethionine synthetase: Jden_1315.
  O-Phospho-L-homoserine => L-Threonine. O-Phospho-L-homoserine + H2O <=> L-Threonine + Orthophosphate (R01466, EC 4.2.3.1). Catalysed by threonine synthase: Jden_1789.
  D-erythro-3-Methylmalate => 2-Oxobutanoate. 2-Oxobutanoate + CO2 + NADH + H+ <=> D-erythro-3-Methylmalate + NAD+ (R00994, EC 1.1.1.85). Catalysed by 3-isopropylmalate dehydrogenase: Jden_1704.
  L-Arogenate => L-Phenylalanine. L-Arogenate <=> L-Phenylalanine + H2O + CO2 (R00691, EC 4.2.1.51). Catalysed by prephenate dehydratase: Jden_0798.
  D-Ribose 5-phosphate => 5-Phospho-alpha-D-ribose 1-diphosphate. ATP + D-Ribose 5-phosphate <=> AMP + 5-Phospho-alpha-D-ribose 1-diphosphate (R01049, EC 2.7.6.1). Catalysed by ribose-phosphate pyrophosphokinase: Jden_1942.
  Pyruvate => Oxaloacetate. ATP + Pyruvate + HCO3- <=> ADP + Orthophosphate + Oxaloacetate (R00344, EC 6.4.1.1). Catalysed by pyruvate carboxylase: Jden_1298.
  3-Methyl-2-oxobutanoic acid => alpha-Isopropylmalate. alpha-Isopropylmalate + CoA <=> Acetyl-CoA + 3-Methyl-2-oxobutanoic acid + H2O (R01213, EC 2.3.3.13). Catalysed by 2-isopropylmalate synthase: Jden_1540, Jden_1702.
  (2R,3S)-3-Isopropylmalate => 4-Methyl-2-oxopentanoate. (2R,3S)-3-Isopropylmalate + NAD+ <=> 4-Methyl-2-oxopentanoate + CO2 + NADH + H+ (R10052, EC 1.1.1.85). Catalysed by 3-isopropylmalate dehydrogenase: Jden_1704.
  L-Glutamate => L-Glutamine. ATP + L-Glutamate + Ammonia <=> ADP + Orthophosphate + L-Glutamine (R00253, EC 6.3.1.2). Catalysed by glutamine synthetase: Jden_1484, Jden_1487.
  L-Glutamine => L-Glutamate. 2 L-Glutamate + NADP+ <=> L-Glutamine + 2-Oxoglutarate + NADPH + H+ (R00114, EC 1.4.1.13). Catalysed by glutamate synthase (NADPH) large chain: Jden_1219; glutamate synthase (NADPH) small chain: Jden_1220.
  Glycine <=> L-Serine. 5,10-Methylenetetrahydrofolate + Glycine + H2O <=> Tetrahydrofolate + L-Serine (R00945, EC 2.1.2.1). Catalysed by glycine hydroxymethyltransferase: Jden_0694.
  L-Serine => Pyruvate. L-Serine <=> Pyruvate + Ammonia (R00220, EC 4.3.1.19). Catalysed by threonine dehydratase: Jden_1894.
  (S)-1-Pyrroline-5-carboxylate => L-Proline. L-Proline + NAD+ <=> (S)-1-Pyrroline-5-carboxylate + NADH + H+ (R01248, EC 1.5.1.2). Catalysed by pyrroline-5-carboxylate reductase: Jden_0968.
  O-Phospho-L-serine => L-Cysteine. O-Phospho-L-serine + Hydrogen sulfide <=> L-Cysteine + Orthophosphate (R07274, EC 2.5.1.47). Catalysed by cysteine synthase: Jden_0952.
  L-Histidinol => L-Histidine. L-Histidinol + 2 NAD+ + H2O <=> L-Histidine + 2 NADH + 2 H+ (R01158, EC 1.1.1.23). Catalysed by histidinol dehydrogenase: Jden_1089.
  L-Leucine <=> 4-Methyl-2-oxopentanoate. L-Leucine + 2-Oxoglutarate <=> 4-Methyl-2-oxopentanoate + L-Glutamate (R01090, EC 2.6.1.42). Catalysed by branched-chain amino acid aminotransferase: Jden_1383, Jden_1703.

## Modules complete in this genome
  Valine/isoleucine biosynthesis, pyruvate => valine / 2-oxobutanoate => isoleucine (M00019)
  Serine biosynthesis, glycerate-3P => serine (M00020)
  Cysteine biosynthesis, serine => cysteine (M00021)
  Histidine biosynthesis, PRPP => histidine (M00026)
  Ornithine biosynthesis, glutamate => ornithine (M00028)
  Citrate cycle, first carbon oxidation, oxaloacetate => 2-oxoglutarate (M00010)
  Glycolysis, core module involving three-carbon compounds (M00002)
  PRPP biosynthesis, ribose-5P => PRPP (M00005)
  Pentose phosphate pathway, non-oxidative phase, fructose-6P => ribose-5P (M00007)
  Proline biosynthesis, glutamate => proline (M00015)
  Lysine biosynthesis, succinyl-DAP pathway, aspartate => lysine (M00016)
  Methionine biosynthesis, aspartate => homoserine => methionine (M00017)
  Threonine biosynthesis, aspartate => homoserine => threonine (M00018)
  Isoleucine biosynthesis, threonine => 2-oxobutanoate => isoleucine (M00570)
  Arginine biosynthesis, ornithine => arginine (M00844)
